Transport, extracellular in Bifidobacterium dentium ATCC 27679 (part 1 of 4)
Subsystem of AGORA2 Bifidobacterium dentium ATCC 27679, a genome-scale metabolic model of Bifidobacterium dentium ATCC 27679, version 2.01. It holds 471 reactions and 117 genes.

- 1-hydroxy S-ibuprofen-glucuronide [extracellular space] + ATP [cytosol] + Water [cytosol] → 1-hydroxy S-ibuprofen-glucuronide [cytosol] + ADP [cytosol] + proton [cytosol] + hydrogenphosphate [cytosol]. Predicted glucuronide ABC transporter (in),1-hydroxy S-ibuprofen-glucuronide, encoded by 871562.3.863_59.peg or 871562.3.864_61.peg or 871562.3.865_60.peg.
- 1-hydroxy S-ibuprofen [cytosol] → 1-hydroxy S-ibuprofen [extracellular space]. beta-glucuronidase reaction product export,1-hydroxy S-ibuprofen, no gene assigned.
- 1-OH-midazolam-glucuronide [extracellular space] + ATP [cytosol] + Water [cytosol] → 1-OH-midazolam-glucuronide [cytosol] + ADP [cytosol] + proton [cytosol] + hydrogenphosphate [cytosol]. Predicted glucuronide ABC transporter 1-OH-midazolam-glucuronide, encoded by 871562.3.863_59.peg or 871562.3.864_61.peg or 871562.3.865_60.peg.
- 1-OH-midazolam [cytosol] → 1-OH-midazolam [extracellular space]. beta-glucuronidase reaction product export 1-OH-midazolam, no gene assigned.
- 2-hydroxy-atorvastatin-acyl-glucuronide [extracellular space] + ATP [cytosol] + Water [cytosol] → 2-hydroxy-atorvastatin-acyl-glucuronide [cytosol] + ADP [cytosol] + proton [cytosol] + hydrogenphosphate [cytosol]. Predicted glucuronide ABC transporter 2-hydroxy-atorvastatin-acyl-glucuronide, encoded by 871562.3.863_59.peg or 871562.3.864_61.peg or 871562.3.865_60.peg.
- 2-hydroxy-atorvastatin-acid / ortho-hydroxy-atorvastatin acid [cytosol] → 2-hydroxy-atorvastatin-acid / ortho-hydroxy-atorvastatin acid [extracellular space]. beta-glucuronidase reaction product export 2-hydroxy-atorvastatin-acid / ortho-hydroxy-atorvastatin acid, no gene assigned.
- 2-hydroxy-atorvastatin-lactone-glucuronide [extracellular space] + ATP [cytosol] + Water [cytosol] → 2-hydroxy-atorvastatin-lactone-glucuronide [cytosol] + ADP [cytosol] + proton [cytosol] + hydrogenphosphate [cytosol]. Predicted glucuronide ABC transporter 2-hydroxy-atorvastatin-lactone-glucuronide, encoded by 871562.3.863_59.peg or 871562.3.864_61.peg or 871562.3.865_60.peg.
- 2-hydroxy-atorvastatin-lactone / ortho-hydroxy-atorvastatin lactone [cytosol] → 2-hydroxy-atorvastatin-lactone / ortho-hydroxy-atorvastatin lactone [extracellular space]. beta-glucuronidase reaction product export 2-hydroxy-atorvastatin-lactone / ortho-hydroxy-atorvastatin lactone, no gene assigned.
- 2-hydroxy S-ibuprofen-glucuronide [extracellular space] + ATP [cytosol] + Water [cytosol] → 2-hydroxy S-ibuprofen-glucuronide [cytosol] + ADP [cytosol] + proton [cytosol] + hydrogenphosphate [cytosol]. Predicted glucuronide ABC transporter (in),2-hydroxy S-ibuprofen-glucuronide, encoded by 871562.3.863_59.peg or 871562.3.864_61.peg or 871562.3.865_60.peg.
- 2-hydroxy-S-ibuprofen [cytosol] → 2-hydroxy-S-ibuprofen [extracellular space]. beta-glucuronidase reaction product export,2-hydroxy-S-ibuprofen, no gene assigned.
- 2-Hydroxy Carbamazepine Glucuronide [extracellular space] + ATP [cytosol] + Water [cytosol] → 2-Hydroxy Carbamazepine Glucuronide [cytosol] + ADP [cytosol] + proton [cytosol] + hydrogenphosphate [cytosol]. Predicted glucuronide ABC transporter 2-Hydroxy Carbamazepine Glucuronide, encoded by 871562.3.863_59.peg or 871562.3.864_61.peg or 871562.3.865_60.peg.
- 2-Hydroxycarbamazepine [cytosol] → 2-Hydroxycarbamazepine [extracellular space]. beta-glucuronidase reaction product export 2-Hydroxycarbamazepine, no gene assigned.
- 2-Hydroxymetronidazole Glucuronide [extracellular space] + ATP [cytosol] + Water [cytosol] → 2-Hydroxymetronidazole Glucuronide [cytosol] + ADP [cytosol] + proton [cytosol] + hydrogenphosphate [cytosol]. Predicted glucuronide ABC transporter 2-Hydroxymetronidazole Glucuronide, encoded by 871562.3.863_59.peg or 871562.3.864_61.peg or 871562.3.865_60.peg.
- 2-Hydroxymetronidazole [cytosol] → 2-Hydroxymetronidazole [extracellular space]. beta-glucuronidase reaction product export 2-Hydroxymetronidazole, no gene assigned.
- 3-hydroxy S-ibuprofen-glucuronide [extracellular space] + ATP [cytosol] + Water [cytosol] → 3-hydroxy S-ibuprofen-glucuronide [cytosol] + ADP [cytosol] + proton [cytosol] + hydrogenphosphate [cytosol]. Predicted glucuronide ABC transporter (in),3-hydroxy S-ibuprofen-glucuronide, encoded by 871562.3.863_59.peg or 871562.3.864_61.peg or 871562.3.865_60.peg.
- 3-hydroxy S-ibuprofen [cytosol] → 3-hydroxy S-ibuprofen [extracellular space]. beta-glucuronidase reaction product export,3-hydroxy S-ibuprofen, no gene assigned.
- 3-methoxy-acetaminophen [cytosol] → 3-methoxy-acetaminophen [extracellular space]. beta-glucuronidase reaction product export 3-methoxy-acetaminophen, no gene assigned.
- 3-Hydroxy Carbamazepine Glucuronide [extracellular space] + ATP [cytosol] + Water [cytosol] → 3-Hydroxy Carbamazepine Glucuronide [cytosol] + ADP [cytosol] + proton [cytosol] + hydrogenphosphate [cytosol]. Predicted glucuronide ABC transporter 3-Hydroxy Carbamazepine Glucuronide, encoded by 871562.3.863_59.peg or 871562.3.864_61.peg or 871562.3.865_60.peg.
- 3-Hydroxycarbamazepine [cytosol] → 3-Hydroxycarbamazepine [extracellular space]. beta-glucuronidase reaction product export 3-Hydroxycarbamazepine, no gene assigned.
- 3-Hydroxydesloratadine Glucuronide [extracellular space] + ATP [cytosol] + Water [cytosol] → 3-Hydroxydesloratadine Glucuronide [cytosol] + ADP [cytosol] + proton [cytosol] + hydrogenphosphate [cytosol]. Predicted glucuronide ABC transporter 3-Hydroxydesloratadine Glucuronide, encoded by 871562.3.863_59.peg or 871562.3.864_61.peg or 871562.3.865_60.peg.
- 3-Hydroxydesloratadine [cytosol] → 3-Hydroxydesloratadine [extracellular space]. beta-glucuronidase reaction product export 3-Hydroxydesloratadine, no gene assigned.
- 3-Hydroxy N-Desethylamiodarone Glucuronide (3-Hydroxy_MDEA_Glc) (M15) [extracellular space] + ATP [cytosol] + Water [cytosol] → 3-Hydroxy N-Desethylamiodarone Glucuronide (3-Hydroxy_MDEA_Glc) (M15) [cytosol] + ADP [cytosol] + proton [cytosol] + hydrogenphosphate [cytosol]. Predicted glucuronide ABC transporter 3-Hydroxy N-Desethylamiodarone Glucuronide (3-Hydroxy_MDEA_Glc) (M15), encoded by 871562.3.863_59.peg or 871562.3.864_61.peg or 871562.3.865_60.peg.
- 3-Hydroxy N-Desethylamiodarone (3-Hydroxy_MDEA) (M8) [cytosol] → 3-Hydroxy N-Desethylamiodarone (3-Hydroxy_MDEA) (M8) [extracellular space]. beta-glucuronidase reaction product export 3-Hydroxy N-Desethylamiodarone (3-Hydroxy_MDEA) (M8), no gene assigned.
- 3-Hydroxymorphinan O-Glucuronide [extracellular space] + ATP [cytosol] + Water [cytosol] → 3-Hydroxymorphinan O-Glucuronide [cytosol] + ADP [cytosol] + proton [cytosol] + hydrogenphosphate [cytosol]. Predicted glucuronide ABC transporter 3-Hydroxymorphinan O-Glucuronide, encoded by 871562.3.863_59.peg or 871562.3.864_61.peg or 871562.3.865_60.peg.
- 3-Hydroxymorphinan [cytosol] → 3-Hydroxymorphinan [extracellular space]. beta-glucuronidase reaction product export 3-Hydroxymorphinan, no gene assigned.
- 4-Aminobenzoate [extracellular space] + proton [extracellular space] → 4-Aminobenzoate [cytosol] + proton [cytosol]. 4-aminobenzoic acid transport via proton symport, no gene assigned.
- 4-Dehydroxytempol 1-O-Glucuronide [extracellular space] + ATP [cytosol] + Water [cytosol] → 4-Dehydroxytempol 1-O-Glucuronide [cytosol] + ADP [cytosol] + proton [cytosol] + hydrogenphosphate [cytosol]. Predicted glucuronide ABC transporter 4-Dehydroxytempol 1-O-Glucuronide, encoded by 871562.3.863_59.peg or 871562.3.864_61.peg or 871562.3.865_60.peg.
- 4-Dehydroxytempol [cytosol] → 4-Dehydroxytempol [extracellular space]. beta-glucuronidase reaction product export 4-Dehydroxytempol, no gene assigned.
- 4-OH-midazolam-glucuronide [extracellular space] + ATP [cytosol] + Water [cytosol] → 4-OH-midazolam-glucuronide [cytosol] + ADP [cytosol] + proton [cytosol] + hydrogenphosphate [cytosol]. Predicted glucuronide ABC transporter 4-OH-midazolam-glucuronide, encoded by 871562.3.863_59.peg or 871562.3.864_61.peg or 871562.3.865_60.peg.
- 4-OH-midazolam [cytosol] → 4-OH-midazolam [extracellular space]. beta-glucuronidase reaction product export 4-OH-midazolam, no gene assigned.
- 4-Hydroxydiclofenac Glucuronide [extracellular space] + ATP [cytosol] + Water [cytosol] → 4-Hydroxydiclofenac Glucuronide [cytosol] + ADP [cytosol] + proton [cytosol] + hydrogenphosphate [cytosol]. Predicted glucuronide ABC transporter 4-Hydroxydiclofenac Glucuronide, encoded by 871562.3.863_59.peg or 871562.3.864_61.peg or 871562.3.865_60.peg.
- 4-Hydroxydiclofenac [cytosol] → 4-Hydroxydiclofenac [extracellular space]. beta-glucuronidase reaction product export 4-Hydroxydiclofenac, no gene assigned.
- 4-Hydroxybenzyl Ketoprofen Glucuronide [extracellular space] + ATP [cytosol] + Water [cytosol] → 4-Hydroxybenzyl Ketoprofen Glucuronide [cytosol] + ADP [cytosol] + proton [cytosol] + hydrogenphosphate [cytosol]. Predicted glucuronide ABC transporter 4-Hydroxybenzyl Ketoprofen Glucuronide, encoded by 871562.3.863_59.peg or 871562.3.864_61.peg or 871562.3.865_60.peg.
- 4-Hydroxybenzyl Ketoprofen [cytosol] → 4-Hydroxybenzyl Ketoprofen [extracellular space]. beta-glucuronidase reaction product export 4-Hydroxybenzyl Ketoprofen, no gene assigned.
- 4-Hydroxy Levamisole Glucuronide [extracellular space] + ATP [cytosol] + Water [cytosol] → 4-Hydroxy Levamisole Glucuronide [cytosol] + ADP [cytosol] + proton [cytosol] + hydrogenphosphate [cytosol]. Predicted glucuronide ABC transporter 4-Hydroxy Levamisole Glucuronide, encoded by 871562.3.863_59.peg or 871562.3.864_61.peg or 871562.3.865_60.peg.
- 4-Hydroxy Levamisole (M1) [cytosol] → 4-Hydroxy Levamisole (M1) [extracellular space]. beta-glucuronidase reaction product export 4-Hydroxy Levamisole (M1), no gene assigned.
- 4-Hydroxymethamphetamine Glucuronide [extracellular space] + ATP [cytosol] + Water [cytosol] → 4-Hydroxymethamphetamine Glucuronide [cytosol] + ADP [cytosol] + proton [cytosol] + hydrogenphosphate [cytosol]. Predicted glucuronide ABC transporter 4-Hydroxymethamphetamine Glucuronide, encoded by 871562.3.863_59.peg or 871562.3.864_61.peg or 871562.3.865_60.peg.
- 4-Hydroxymethamphetamine [cytosol] → 4-Hydroxymethamphetamine [extracellular space]. beta-glucuronidase reaction product export 4-Hydroxymethamphetamine, no gene assigned.
- 4-Hydroxypropranolol Glucuronide [extracellular space] + ATP [cytosol] + Water [cytosol] → 4-Hydroxypropranolol Glucuronide [cytosol] + ADP [cytosol] + proton [cytosol] + hydrogenphosphate [cytosol]. Predicted glucuronide ABC transporter 4-Hydroxypropranolol Glucuronide, encoded by 871562.3.863_59.peg or 871562.3.864_61.peg or 871562.3.865_60.peg.
- 4-Hydroxypropanolol [cytosol] → 4-Hydroxypropanolol [extracellular space]. beta-glucuronidase reaction product export 4-Hydroxypropanolol, no gene assigned.
- 4-Hydroxy Triazolam Glucuronide [extracellular space] + ATP [cytosol] + Water [cytosol] → 4-Hydroxy Triazolam Glucuronide [cytosol] + ADP [cytosol] + proton [cytosol] + hydrogenphosphate [cytosol]. Predicted glucuronide ABC transporter 4-Hydroxy Triazolam Glucuronide, encoded by 871562.3.863_59.peg or 871562.3.864_61.peg or 871562.3.865_60.peg.
- 4-Hydroxytriazolam [cytosol] → 4-Hydroxytriazolam [extracellular space]. beta-glucuronidase reaction product export 4-Hydroxytriazolam, no gene assigned.
- 4-Hydroxyvoriconazole Glucuronide [extracellular space] + ATP [cytosol] + Water [cytosol] → 4-Hydroxyvoriconazole Glucuronide [cytosol] + ADP [cytosol] + proton [cytosol] + hydrogenphosphate [cytosol]. Predicted glucuronide ABC transporter 4-Hydroxyvoriconazole Glucuronide, encoded by 871562.3.863_59.peg or 871562.3.864_61.peg or 871562.3.865_60.peg.
- 4-Hydroxyvoriconazole [cytosol] → 4-Hydroxyvoriconazole [extracellular space]. beta-glucuronidase reaction product export 4-Hydroxyvoriconazole, no gene assigned.
- 5-hydroxy-fluvastatin-glucuronide [extracellular space] + ATP [cytosol] + Water [cytosol] → 5-hydroxy-fluvastatin-glucuronide [cytosol] + ADP [cytosol] + proton [cytosol] + hydrogenphosphate [cytosol]. Predicted glucuronide ABC transporter 5-hydroxy-fluvastatin-glucuronide, encoded by 871562.3.863_59.peg or 871562.3.864_61.peg or 871562.3.865_60.peg.
- 5-hydroxy-fluvastatin [cytosol] → 5-hydroxy-fluvastatin [extracellular space]. beta-glucuronidase reaction product export 5-hydroxy-fluvastatin, no gene assigned.
- 5-Hydroxy-Sulfapyridine-O-Glucuronide [extracellular space] + ATP [cytosol] + Water [cytosol] → 5-Hydroxy-Sulfapyridine-O-Glucuronide [cytosol] + ADP [cytosol] + proton [cytosol] + hydrogenphosphate [cytosol]. Predicted glucuronide ABC transporter 5-Hydroxy-Sulfapyridine-O-Glucuronide, encoded by 871562.3.863_59.peg or 871562.3.864_61.peg or 871562.3.865_60.peg.
- 5-Hydroxy-Sulfapyridine [cytosol] → 5-Hydroxy-Sulfapyridine [extracellular space]. beta-glucuronidase reaction product export 5-Hydroxy-Sulfapyridine, no gene assigned.
- 6-beta-OH-gliclazide-glucuronide [extracellular space] + ATP [cytosol] + Water [cytosol] → 6-beta-OH-gliclazide-glucuronide [cytosol] + ADP [cytosol] + proton [cytosol] + hydrogenphosphate [cytosol]. Predicted glucuronide ABC transporter 6-beta-OH-gliclazide-glucuronide, encoded by 871562.3.863_59.peg or 871562.3.864_61.peg or 871562.3.865_60.peg.
- 6-beta-OH-gliclazide [cytosol] → 6-beta-OH-gliclazide [extracellular space]. beta-glucuronidase reaction product export 6-beta-OH-gliclazide, no gene assigned.
- 6-hydroxy-fluvastatin-glucuronide [extracellular space] + ATP [cytosol] + Water [cytosol] → 6-hydroxy-fluvastatin-glucuronide [cytosol] + ADP [cytosol] + proton [cytosol] + hydrogenphosphate [cytosol]. Predicted glucuronide ABC transporter 6-hydroxy-fluvastatin-glucuronide, encoded by 871562.3.863_59.peg or 871562.3.864_61.peg or 871562.3.865_60.peg.
- 6-hydroxy-fluvastatin [cytosol] → 6-hydroxy-fluvastatin [extracellular space]. beta-glucuronidase reaction product export 6-hydroxy-fluvastatin, no gene assigned.
- 7-beta-OH-gliclazide-glucuronide [extracellular space] + ATP [cytosol] + Water [cytosol] → 7-beta-OH-gliclazide-glucuronide [cytosol] + ADP [cytosol] + proton [cytosol] + hydrogenphosphate [cytosol]. Predicted glucuronide ABC transporter (in),7-beta-OH-gliclazide-glucuronide, encoded by 871562.3.863_59.peg or 871562.3.864_61.peg or 871562.3.865_60.peg.
- 7-beta-OH-gliclazide [cytosol] → 7-beta-OH-gliclazide [extracellular space]. beta-glucuronidase reaction product export,7-beta-OH-gliclazide, no gene assigned.
- 7-hydroxy-Efavirenz Glucuronide [extracellular space] + ATP [cytosol] + Water [cytosol] → 7-hydroxy-Efavirenz Glucuronide [cytosol] + ADP [cytosol] + proton [cytosol] + hydrogenphosphate [cytosol]. Predicted glucuronide ABC transporter 7-hydroxy-Efavirenz Glucuronide, encoded by 871562.3.863_59.peg or 871562.3.864_61.peg or 871562.3.865_60.peg.
- 7-hydroxy-Efavirenz [cytosol] → 7-hydroxy-Efavirenz [extracellular space]. beta-glucuronidase reaction product export 7-hydroxy-Efavirenz, no gene assigned.
- 8,14-Dihydroxyefavirenz Glucuronide [extracellular space] + ATP [cytosol] + Water [cytosol] → 8,14-Dihydroxyefavirenz Glucuronide [cytosol] + ADP [cytosol] + proton [cytosol] + hydrogenphosphate [cytosol]. Predicted glucuronide ABC transporter 8,14-Dihydroxyefavirenz Glucuronide, encoded by 871562.3.863_59.peg or 871562.3.864_61.peg or 871562.3.865_60.peg.
- 8,14-Dihydroxyefavirenz [cytosol] → 8,14-Dihydroxyefavirenz [extracellular space]. beta-glucuronidase reaction product export 8 14-Dihydroxyefavirenz, no gene assigned.
- 8-hydroxy-Efavirenz Glucuronide [extracellular space] + ATP [cytosol] + Water [cytosol] → 8-hydroxy-Efavirenz Glucuronide [cytosol] + ADP [cytosol] + proton [cytosol] + hydrogenphosphate [cytosol]. Predicted glucuronide ABC transporter 8-hydroxy-Efavirenz Glucuronide, encoded by 871562.3.863_59.peg or 871562.3.864_61.peg or 871562.3.865_60.peg.
- 8-hydroxy-Efavirenz [cytosol] → 8-hydroxy-Efavirenz [extracellular space]. beta-glucuronidase reaction product export 8-hydroxy-Efavirenz, no gene assigned.
- Acetaldehyde [extracellular space] ⇌ Acetaldehyde [cytosol]. Acetaldehyde Reversible Transport, no gene assigned. MetaNetX MNXR95212.
- N-acetyl-D-glucosamine [extracellular space] + Phosphoenolpyruvate [cytosol] → N-acetyl-D-glucosamine 6-phosphate(2-) [cytosol] + Pyruvate [cytosol]. N-Acetyl-D-glucosamine transport via PEP:Pyr PTS (EC 2.7.1.69), encoded by unknown gene and (HMPREF0168_RS08140 or HMPREF0168_RS08135) and unknown genes. MetaNetX MNXR81468.
- Acetaminophen glucuronide [extracellular space] + ATP [cytosol] + Water [cytosol] → Acetaminophen glucuronide [cytosol] + ADP [cytosol] + proton [cytosol] + hydrogenphosphate [cytosol]. Predicted glucuronide ABC transporter Acetaminophen glucuronide, encoded by 871562.3.863_59.peg or 871562.3.864_61.peg or 871562.3.865_60.peg.
- Acetaminophen Glucuronide [extracellular space] + ATP [cytosol] + Water [cytosol] → Acetaminophen Glucuronide [cytosol] + ADP [cytosol] + proton [cytosol] + hydrogenphosphate [cytosol]. Predicted glucuronide ABC transporter Acetaminophen Glucuronide, encoded by 871562.3.863_59.peg or 871562.3.864_61.peg or 871562.3.865_60.peg.
- acetaminophen/ paracetamol [cytosol] → acetaminophen/ paracetamol [extracellular space]. beta-glucuronidase reaction product export Acetaminophen, no gene assigned.
- Acetyl 4-Aminobenzoylglycine Glucuronide [extracellular space] + ATP [cytosol] + Water [cytosol] → Acetyl 4-Aminobenzoylglycine Glucuronide [cytosol] + ADP [cytosol] + proton [cytosol] + hydrogenphosphate [cytosol]. Predicted glucuronide ABC transporter Acetyl 4-Aminobenzoylglycine Glucuronide, encoded by 871562.3.863_59.peg or 871562.3.864_61.peg or 871562.3.865_60.peg.
- Acetyl 4-Aminobenzoylglycine [cytosol] → Acetyl 4-Aminobenzoylglycine [extracellular space]. beta-glucuronidase reaction product export Acetyl 4-Aminobenzoylglycine, no gene assigned.
- Acetate [extracellular space] ⇌ Acetate [cytosol]. acetate transporter, no gene assigned.
- Adenine [extracellular space] + proton [extracellular space] → Adenine [cytosol] + proton [cytosol]. adenine transport in via proton symport, no gene assigned.
- L-alanyl-L-aspartate [extracellular space] + ATP [cytosol] + Water [cytosol] → ADP [cytosol] + L-alanyl-L-aspartate [cytosol] + proton [cytosol] + hydrogenphosphate [cytosol]. L-alanyl-L-aspartate transport via ABC system, encoded by (HMPREF0168_RS10970 or HMPREF0168_RS06285) or HMPREF0168_RS01815 or (HMPREF0168_RS10820 or HMPREF0168_RS01980 or HMPREF0168_RS01975 or HMPREF0168_RS05715). MetaNetX MNXR66728.
- L-alanyl-L-glutamine [extracellular space] + ATP [cytosol] + Water [cytosol] → ADP [cytosol] + L-alanyl-L-glutamine [cytosol] + proton [cytosol] + hydrogenphosphate [cytosol]. L-alanyl-L-glutamine transport via ABC system, encoded by (HMPREF0168_RS10970 or HMPREF0168_RS06285) or HMPREF0168_RS01815 or (HMPREF0168_RS01980 or HMPREF0168_RS10820 or HMPREF0168_RS05715 or HMPREF0168_RS01975). MetaNetX MNXR66733.
- L-alanyl-L-glutamate [extracellular space] + ATP [cytosol] + Water [cytosol] → ADP [cytosol] + L-alanyl-L-glutamate [cytosol] + proton [cytosol] + hydrogenphosphate [cytosol]. L-alanyl-L-glutamate transport via ABC system, encoded by (HMPREF0168_RS06285 or HMPREF0168_RS10970) or HMPREF0168_RS01815 or (HMPREF0168_RS01975 or HMPREF0168_RS05715 or HMPREF0168_RS01980 or HMPREF0168_RS10820). MetaNetX MNXR27782.
- L-alanylglycine [extracellular space] + ATP [cytosol] + Water [cytosol] → ADP [cytosol] + L-alanylglycine [cytosol] + proton [cytosol] + hydrogenphosphate [cytosol]. L-alanylglycine transport via ABC system, encoded by (HMPREF0168_RS06285 or HMPREF0168_RS10970) or HMPREF0168_RS01815 or (HMPREF0168_RS05715 or HMPREF0168_RS01975 or HMPREF0168_RS01980 or HMPREF0168_RS10820). MetaNetX MNXR66734.
- L-alanyl-L-histidine [extracellular space] + ATP [cytosol] + Water [cytosol] → ADP [cytosol] + L-alanyl-L-histidine [cytosol] + proton [cytosol] + hydrogenphosphate [cytosol]. L-alanyl-L-histidine transport via ABC system, encoded by (HMPREF0168_RS10970 or HMPREF0168_RS06285) or HMPREF0168_RS01815 or (HMPREF0168_RS01980 or HMPREF0168_RS10820 or HMPREF0168_RS05715 or HMPREF0168_RS01975). MetaNetX MNXR66735.
- L-alanyl-L-leucine [extracellular space] + ATP [cytosol] + Water [cytosol] → ADP [cytosol] + L-alanyl-L-leucine [cytosol] + proton [cytosol] + hydrogenphosphate [cytosol]. L-alanyl-L-leucine transport via ABC system, encoded by (HMPREF0168_RS10970 or HMPREF0168_RS06285) or HMPREF0168_RS01815 or (HMPREF0168_RS10820 or HMPREF0168_RS01980 or HMPREF0168_RS01975 or HMPREF0168_RS05715). MetaNetX MNXR66736.
- L-alanyl-L-threonine [extracellular space] + ATP [cytosol] + Water [cytosol] → ADP [cytosol] + L-alanyl-L-threonine [cytosol] + proton [cytosol] + hydrogenphosphate [cytosol]. L-alanyl-L-threonine transport via ABC system, encoded by (HMPREF0168_RS10970 or HMPREF0168_RS06285) or HMPREF0168_RS01815 or (HMPREF0168_RS10820 or HMPREF0168_RS01980 or HMPREF0168_RS01975 or HMPREF0168_RS05715). MetaNetX MNXR79909.
- L-alanine [extracellular space] + proton [extracellular space] ⇌ L-alanine [cytosol] + proton [cytosol]. L-Alanine Reversible Transport via Proton Symport, no gene assigned. MetaNetX MNXR95704.
- 4-Hydroxyalprazolam Glucuronide [extracellular space] + ATP [cytosol] + Water [cytosol] → ADP [cytosol] + 4-Hydroxyalprazolam Glucuronide [cytosol] + proton [cytosol] + hydrogenphosphate [cytosol]. Predicted glucuronide ABC transporter 4-Hydroxyalprazolam Glucuronide, encoded by 871562.3.863_59.peg or 871562.3.864_61.peg or 871562.3.865_60.peg.
- 4-Hydroxyalprazolam [cytosol] → 4-Hydroxyalprazolam [extracellular space]. beta-glucuronidase reaction product export 4-Hydroxyalprazolam, no gene assigned.
- Alpha-Hydroxyalprazolam Glucuronide [extracellular space] + ATP [cytosol] + Water [cytosol] → ADP [cytosol] + Alpha-Hydroxyalprazolam Glucuronide [cytosol] + proton [cytosol] + hydrogenphosphate [cytosol]. Predicted glucuronide ABC transporter Alpha-Hydroxyalprazolam Glucuronide, encoded by 871562.3.863_59.peg or 871562.3.864_61.peg or 871562.3.865_60.peg.
- Alpha-Hydroxyalprazolam [cytosol] → Alpha-Hydroxyalprazolam [extracellular space]. beta-glucuronidase reaction product export Alpha-Hydroxyalprazolam, no gene assigned.
- Desmethylalfentanil Glucuronide (AM14 Glucuronide) [extracellular space] + ATP [cytosol] + Water [cytosol] → ADP [cytosol] + Desmethylalfentanil Glucuronide (AM14 Glucuronide) [cytosol] + proton [cytosol] + hydrogenphosphate [cytosol]. Predicted glucuronide ABC transporter Desmethylalfentanil Glucuronide (AM14 Glucuronide), encoded by 871562.3.863_59.peg or 871562.3.864_61.peg or 871562.3.865_60.peg.
- Desmethylalfentanil (AM14) [cytosol] → Desmethylalfentanil (AM14) [extracellular space]. beta-glucuronidase reaction product export Desmethylalfentanil (AM14), no gene assigned.
- AM1c (cyclosporine) [cytosol] → AM1c (cyclosporine) [extracellular space]. beta-glucuronidase reaction product export AM1c (cyclosporine), no gene assigned.
- AM1c-glucuronide (cyclosporine) [extracellular space] + ATP [cytosol] + Water [cytosol] → ADP [cytosol] + AM1c-glucuronide (cyclosporine) [cytosol] + proton [cytosol] + hydrogenphosphate [cytosol]. Predicted glucuronide ABC transporter AM1c-glucuronide (cyclosporine), encoded by 871562.3.863_59.peg or 871562.3.864_61.peg or 871562.3.865_60.peg.
- N-(4-Hydroxyphenyl)Propanamide Glucuronide (AM5 Glucuronide) [extracellular space] + ATP [cytosol] + Water [cytosol] → ADP [cytosol] + N-(4-Hydroxyphenyl)Propanamide Glucuronide (AM5 Glucuronide) [cytosol] + proton [cytosol] + hydrogenphosphate [cytosol]. Predicted glucuronide ABC transporter N-(4-Hydroxyphenyl)Propanamide Glucuronide (AM5 Glucuronide), encoded by 871562.3.863_59.peg or 871562.3.864_61.peg or 871562.3.865_60.peg.
- N-(4-Hydroxyphenyl)Propanamide (AM5) [cytosol] → N-(4-Hydroxyphenyl)Propanamide (AM5) [extracellular space]. beta-glucuronidase reaction product export N-(4-Hydroxyphenyl)Propanamide (AM5), no gene assigned.
- Desmethylnoralfentanil Glucuronide (AM6 Glucuronide) [extracellular space] + ATP [cytosol] + Water [cytosol] → ADP [cytosol] + Desmethylnoralfentanil Glucuronide (AM6 Glucuronide) [cytosol] + proton [cytosol] + hydrogenphosphate [cytosol]. Predicted glucuronide ABC transporter Desmethylnoralfentanil Glucuronide (AM6 Glucuronide), encoded by 871562.3.863_59.peg or 871562.3.864_61.peg or 871562.3.865_60.peg.
- Desmethylnoralfentanil (AM6) [cytosol] → Desmethylnoralfentanil (AM6) [extracellular space]. beta-glucuronidase reaction product export Desmethylnoralfentanil (AM6), no gene assigned.
- Carboxylamiodarone Glucuronide (M19) [extracellular space] + ATP [cytosol] + Water [cytosol] → ADP [cytosol] + Carboxylamiodarone Glucuronide (M19) [cytosol] + proton [cytosol] + hydrogenphosphate [cytosol]. Predicted glucuronide ABC transporter Carboxylamiodarone Glucuronide (M19), encoded by 871562.3.863_59.peg or 871562.3.864_61.peg or 871562.3.865_60.peg.
- Carboxylamiodarone (M12) [cytosol] → Carboxylamiodarone (M12) [extracellular space]. beta-glucuronidase reaction product export Carboxylamiodarone (M12), no gene assigned.
- Amiodarone Glucuronide (M16) [extracellular space] + ATP [cytosol] + Water [cytosol] → ADP [cytosol] + Amiodarone Glucuronide (M16) [cytosol] + proton [cytosol] + hydrogenphosphate [cytosol]. Predicted glucuronide ABC transporter Amiodarone Glucuronide (M16), encoded by 871562.3.863_59.peg or 871562.3.864_61.peg or 871562.3.865_60.peg.
- Amiodarone [cytosol] → Amiodarone [extracellular space]. beta-glucuronidase reaction product export Amiodarone, no gene assigned.
- Amantadine M6 Glucuronide [extracellular space] + ATP [cytosol] + Water [cytosol] → ADP [cytosol] + Amantadine M6 Glucuronide [cytosol] + proton [cytosol] + hydrogenphosphate [cytosol]. Predicted glucuronide ABC transporter Amantadine M6 Glucuronide, encoded by 871562.3.863_59.peg or 871562.3.864_61.peg or 871562.3.865_60.peg.
- Oxidation Product Of M3 M6 [cytosol] → Oxidation Product Of M3 M6 [extracellular space]. beta-glucuronidase reaction product export Oxidation Product Of M3 M6, no gene assigned.
- 4-Aminobenzoylglycine Glucuronide [extracellular space] + ATP [cytosol] + Water [cytosol] → ADP [cytosol] + 4-Aminobenzoylglycine Glucuronide [cytosol] + proton [cytosol] + hydrogenphosphate [cytosol]. Predicted glucuronide ABC transporter 4-Aminobenzoylglycine Glucuronide, encoded by 871562.3.863_59.peg or 871562.3.864_61.peg or 871562.3.865_60.peg.
- 4-Aminobenzoylglycine [cytosol] → 4-Aminobenzoylglycine [extracellular space]. beta-glucuronidase reaction product export 4-Aminobenzoylglycine, no gene assigned.
- Arbutin [extracellular space] + Phosphoenolpyruvate [cytosol] → Arbutin 6-phosphate [cytosol] + Pyruvate [cytosol]. arbutin transport via PEP:Pyr PTS, encoded by HMPREF0168_RS07015 and (HMPREF0168_RS08135 or HMPREF0168_RS08140) and HMPREF0168_RS07015 and HMPREF0168_RS07015 and unknown gene. MetaNetX MNXR27756.
- L-arabinose [extracellular space] + ATP [cytosol] + Water [cytosol] → ADP [cytosol] + L-arabinose [cytosol] + proton [cytosol] + hydrogenphosphate [cytosol]. L-arabinose transport via ABC system (EC 3.6.3.17), encoded by ((HMPREF0168_RS09985 or HMPREF0168_RS09610 or HMPREF0168_RS09720 or HMPREF0168_RS09960 or HMPREF0168_RS08810) and (HMPREF0168_RS09955 or HMPREF0168_RS09605 or HMPREF0168_RS09625 or HMPREF0168_RS08815 or HMPREF0168_RS09715 or HMPREF0168_RS06585 or HMPREF0168_RS09980) and (HMPREF0168_RS09620 or HMPREF0168_RS09705 or HMPREF0168_RS09600 or HMPREF0168_RS08760)) or (HMPREF0168_RS06565 or HMPREF0168_RS10345) or (HMPREF0168_RS10350 or HMPREF0168_RS06560) or (HMPREF0168_RS10355 or HMPREF0168_RS06555). MetaNetX MNXR774.
- L-aspartate [extracellular space] + proton [extracellular space] ⇌ L-aspartate [cytosol] + proton [cytosol]. L-aspartate reversible transport via proton symport, no gene assigned. MetaNetX MNXR873.
- atorvastatin-acid [cytosol] → atorvastatin-acid [extracellular space]. beta-glucuronidase reaction product export atorvastatin-acid, no gene assigned.
- ATP [cytosol] + atorvastatin-acyl-glucuronide / G2 [extracellular space] + Water [cytosol] → ADP [cytosol] + atorvastatin-acyl-glucuronide / G2 [cytosol] + proton [cytosol] + hydrogenphosphate [cytosol]. Predicted glucuronide ABC transporter atorvastatin-acyl-glucuronide / G2, encoded by 871562.3.863_59.peg or 871562.3.864_61.peg or 871562.3.865_60.peg.
- ATP [cytosol] + atorvastatin-ether-glucuronide -G1 [extracellular space] + Water [cytosol] → ADP [cytosol] + atorvastatin-ether-glucuronide -G1 [cytosol] + proton [cytosol] + hydrogenphosphate [cytosol]. Predicted glucuronide ABC transporter atorvastatin-ether-glucuronide -G1, encoded by 871562.3.863_59.peg or 871562.3.864_61.peg or 871562.3.865_60.peg.
- ATP [cytosol] + atorvastatin-lactone-ether-glucuronide / G3 [extracellular space] + Water [cytosol] → ADP [cytosol] + atorvastatin-lactone-ether-glucuronide / G3 [cytosol] + proton [cytosol] + hydrogenphosphate [cytosol]. Predicted glucuronide ABC transporter atorvastatin-lactone-ether-glucuronide / G3, encoded by 871562.3.863_59.peg or 871562.3.864_61.peg or 871562.3.865_60.peg.
- atorvastatin-lactone [cytosol] → atorvastatin-lactone [extracellular space]. beta-glucuronidase reaction product export atorvastatin-lactone, no gene assigned.
- ATP [cytosol] + Bis-(P-Hydroxy-Phenyl)-Pyridyl-2-Methane Glucuronide [extracellular space] + Water [cytosol] → ADP [cytosol] + Bis-(P-Hydroxy-Phenyl)-Pyridyl-2-Methane Glucuronide [cytosol] + proton [cytosol] + hydrogenphosphate [cytosol]. Predicted glucuronide ABC transporter Bis-(P-Hydroxy-Phenyl)-Pyridyl-2-Methane Glucuronide, encoded by 871562.3.863_59.peg or 871562.3.864_61.peg or 871562.3.865_60.peg.
- (Bis-(P-Hydroxyphenyl)-Pyridyl-2-Methane [cytosol] → (Bis-(P-Hydroxyphenyl)-Pyridyl-2-Methane [extracellular space]. beta-glucuronidase reaction product export (Bis-(P-Hydroxyphenyl)-Pyridyl-2-Methane, no gene assigned.
- BILR 355 [cytosol] → BILR 355 [extracellular space]. beta-glucuronidase reaction product export BILR 355, no gene assigned.
- ATP [cytosol] + BILR M10 [extracellular space] + Water [cytosol] → ADP [cytosol] + BILR M10 [cytosol] + proton [cytosol] + hydrogenphosphate [cytosol]. Predicted glucuronide ABC transporter BILR M10, encoded by 871562.3.863_59.peg or 871562.3.864_61.peg or 871562.3.865_60.peg.
- ATP [cytosol] + BILR M12 [extracellular space] + Water [cytosol] → ADP [cytosol] + BILR M12 [cytosol] + proton [cytosol] + hydrogenphosphate [cytosol]. Predicted glucuronide ABC transporter BILR M12, encoded by 871562.3.863_59.peg or 871562.3.864_61.peg or 871562.3.865_60.peg.
- BILR M14 [cytosol] → BILR M14 [extracellular space]. beta-glucuronidase reaction product export BILR M14, no gene assigned.
- ATP [cytosol] + BILR M15 [extracellular space] + Water [cytosol] → ADP [cytosol] + BILR M15 [cytosol] + proton [cytosol] + hydrogenphosphate [cytosol]. Predicted glucuronide ABC transporter BILR M15, encoded by 871562.3.863_59.peg or 871562.3.864_61.peg or 871562.3.865_60.peg.